SRR9219846.asm1 (Gibbons-Lab/2021_microbiome_course_data): Terpenoid backbone biosynthesis
Organism: an organism or community that the file does not name
6 reactions and 4 genes.
The model file names no subsystems; reactions are grouped by the subsystem or pathway that their identifiers have in BiGG, VMH, KEGG or MetaCyc, so a group may be only a fragment of its pathway.

1. MECDPDH4E
   2-C-methyl-D-erythritol 2,4-cyclodiphosphate + Reduced ferredoxin + H+ ⇌ Oxidized ferredoxin + 1-hydroxy-2-methyl-2-(E)-butenyl 4-diphosphate + H2O  (cytosol)
   Genes: k141_114_7

2. 1-hydroxy-2-methyl-2-(E)-butenyl 4-diphosphate reductase (dmpp), EC 1.17.1.2
   1-hydroxy-2-methyl-2-(E)-butenyl 4-diphosphate + H+ + Nicotinamide adenine dinucleotide phosphate - reduced → Dimethylallyl diphosphate + H2O + Nicotinamide adenine dinucleotide phosphate  (cytosol)
   Genes: k141_295_82
   MetaNetX MNXR97525

3. 1-hydroxy-2-methyl-2-(E)-butenyl 4-diphosphate reductase (ipdp), EC 1.17.1.2
   1-hydroxy-2-methyl-2-(E)-butenyl 4-diphosphate + H+ + Nicotinamide adenine dinucleotide phosphate - reduced → H2O + Isopentenyl diphosphate + Nicotinamide adenine dinucleotide phosphate  (cytosol)
   Genes: k141_295_82
   MetaNetX MNXR100810

4. Geranylgeranyltranstransferase, EC 2.5.1.81
   Geranylgeranyl diphosphate + Isopentenyl diphosphate → All trans Pentaprenyl diphosphate + Diphosphate  (cytosol)
   Genes: k141_279_36 or k141_52_26
   Rhea 25694, 25695; KEGG R07475; MetaNetX MNXR100137

5. Trans pentaprenyltranstransferase, EC 2.5.1.-
   Isopentenyl diphosphate + All trans Pentaprenyl diphosphate → All trans Hexaprenyl diphosphate + Diphosphate  (cytosol)
   Genes: k141_279_36
   Rhea 22632, 22633; KEGG R05613; MetaNetX MNXR103150

6. 2C-methyl-D-erythritol 2,4 cyclodiphosphate dehydratase
   2-C-methyl-D-erythritol 2,4-cyclodiphosphate + Nicotinamide adenine dinucleotide phosphate - reduced → 1-hydroxy-2-methyl-2-(E)-butenyl 4-diphosphate + H2O + Nicotinamide adenine dinucleotide phosphate  (cytosol)
   Genes: k141_114_7
   MetaNetX MNXR101451

Genes: k141_295_82, k141_279_36, k141_52_26, k141_114_7